ML_bin_5_pep (JianfengLiu1/Biohydrogen_GEMs_iMeta): Metabolite Repair
Organism: an organism or community that the file does not name
8 reactions and 1 gene.
The model file names no subsystems; reactions are grouped by the subsystem or pathway that their identifiers have in BiGG, VMH, KEGG or MetaCyc, so a group may be only a fragment of its pathway.

reaction | equation | compartment | EC | gene rule | PMID
NADH hydratase | H2O + NADH → (R)-NADHX | cytosol | - | ML_bin_5_GM001851 (can also be spontaneous) | -
NADHX epimerase | Adenosine 5'-(3-{5-[(2S)-5-carbamoyl-2-hydroxy-3,4-dihydropyridin-1-yl]-5-deoxy-?-D-ribofuranosyl} dihydrogen diphosphate) ⇌ (R)-NADHX | cytosol | - | - | -
NADH hydratase | H2O + NADH → Adenosine 5'-(3-{5-[(2S)-5-carbamoyl-2-hydroxy-3,4-dihydropyridin-1-yl]-5-deoxy-?-D-ribofuranosyl} dihydrogen diphosphate) | cytosol | - | ML_bin_5_GM001851 (can also be spontaneous) | -
NADHX dehydratase | ADP + Adenosine 5'-(3-{5-[(2S)-5-carbamoyl-2-hydroxy-3,4-dihydropyridin-1-yl]-5-deoxy-?-D-ribofuranosyl} dihydrogen diphosphate) → AMP + H+ + NADH + Phosphate | cytosol | - | - | -
NADPH hydratase | H2O + NADPH → (R)-NADPHX | cytosol | - | ML_bin_5_GM001851 (can also be spontaneous) | -
NADPHX epimerase | (R)-NADPHX ⇌ (S)-NADPHX | cytosol | - | - | -
NADPHX dehydratase | ADP + (S)-NADPHX → AMP + H+ + NADPH + Phosphate | cytosol | - | - | -
NADPH hydratase | H2O + NADPH → (S)-NADPHX | cytosol | - | ML_bin_5_GM001851 (can also be spontaneous) | -